Cofactor and Prosthetic Group Metabolism in an organism or community that the file does not name
Subsystem of CBE_2026 (Harry-Pollitt/cbe_draft_gem), a genome-scale metabolic model of an organism or community that the file does not name. It holds 12 reactions and 22 genes.
The model file names no subsystems; reactions are grouped by the subsystem or pathway that their identifiers have in BiGG, VMH, KEGG or MetaCyc, so a group may be only a fragment of its pathway.

1. CoA:apo-[acyl-carrier-protein] pantetheinephosphotransferase, cytosol, EC 2.7.8.-, 2.7.8.7
   Apoprotein + Coenzyme A -> Acyl carrier protein + Adenosine 3',5'-bisphosphate + H+  (cytosol)
   Genes: LKBDOH_02098

2. ATP:GTP 3'-diphosphotransferase, EC 2.7.6.5
   ATP + GTP -> AMP + Guanosine 3'-diphosphate 5'-triphosphate + H+  (cytosol)
   Genes: LKBDOH_01427 or LKBDOH_02529

3. Hydroxymethylpyrimidine kinase (ATP), EC 2.7.1.49
   4-Amino-5-hydroxymethyl-2-methylpyrimidine + ATP -> 4-Amino-2-methyl-5-phosphomethylpyrimidine + ADP + H+  (cytosol)
   Genes: LKBDOH_03357

4. Lipoate-ATP adenylate transferase, EC 2.7.7.63, 6.3.1.20
   ATP + H+ + Lipoate -> Lipoyl-AMP + Diphosphate  (cytosol)
   Genes: LKBDOH_02411

5. NAD kinase, EC 2.7.1.23
   ATP + Nicotinamide adenine dinucleotide -> ADP + Nicotinamide adenine dinucleotide phosphate + H+  (cytosol)
   Genes: LKBDOH_00070

6. Nicotinamide ribonucleotide phosphohydrolase, EC 3.1.3.-, 3.1.3.5
   H2O + NMN -> Phosphate + N Ribosylnicotinamide  (cytosol)
   Genes: LKBDOH_02789

7. Hydrogen peroxide reductase (thioredoxin), EC 1.11.1.15, 1.11.1.-, 1.11.1.16
   Hydrogen peroxide + Reduced thioredoxin -> 2 H2O + Oxidized thioredoxin  (cytosol)
   Genes: LKBDOH_00075 or LKBDOH_01587 or LKBDOH_02898 or LKBDOH_03040 or LKBDOH_03440 or (LKBDOH_00075 and LKBDOH_02898) or (LKBDOH_00075 and LKBDOH_04093) or (LKBDOH_00165 and LKBDOH_02900) or (LKBDOH_01586 and LKBDOH_01587) or (LKBDOH_01587 and LKBDOH_02898) or (LKBDOH_01586 and LKBDOH_01587 and LKBDOH_02898)

8. Thiazole phosphate synthesis
   ATP + L-Cysteine + 1-deoxy-D-xylulose 5-phosphate + L-Tyrosine -> 4-Hydroxy-benzyl alcohol + 4-Methyl-5-(2-phosphoethyl)-thiazole + L-Alanine + AMP + CO2 + H2O + Diphosphate + H+  (cytosol)
   Genes: LKBDOH_00319

9. Thiamine diphosphokinase, EC 2.7.6.2
   ATP + Thiamin -> AMP + Thiamine diphosphate + H+  (cytosol)
   Genes: LKBDOH_02110

10. Glycine-cleavage complex
   GcvH N6-(lipoyl)lysine + Glycine + H+ -> CO2 + S-Aminomethyldihydrolipoylprotein (gcvH)  (cytosol)
   Genes: LKBDOH_00513 and LKBDOH_00514 and LKBDOH_02833

11. Glycine cleavage complex
   S-Aminomethyldihydrolipoylprotein (gcvH) + 5,6,7,8-Tetrahydrofolate -> Dihydrolipolprotein (gcvH) + 5,10-Methylenetetrahydrofolate + Ammonium  (cytosol)
   Genes: LKBDOH_00512 and LKBDOH_02833

12. Glycine-cleavage complex
   Dihydrolipolprotein (gcvH) + Nicotinamide adenine dinucleotide <-> GcvH N6-(lipoyl)lysine + H+ + Nicotinamide adenine dinucleotide - reduced  (cytosol)
   Genes: LKBDOH_02833

Genes: LKBDOH_02098, LKBDOH_00513, LKBDOH_00514, LKBDOH_02833, LKBDOH_00512, LKBDOH_01427, LKBDOH_02529, LKBDOH_03357, LKBDOH_02411, LKBDOH_00070, LKBDOH_02789, LKBDOH_00075, LKBDOH_01587, LKBDOH_02898, LKBDOH_03040, LKBDOH_03440, LKBDOH_04093, LKBDOH_00165, LKBDOH_02900, LKBDOH_01586, LKBDOH_00319, LKBDOH_02110